One subsystem of Path2Models BMID000000141984, a genome-scale metabolic model of Mycobacterium tuberculosis KZN 4207: 4 reactions and 26 genes.
The model assigns no subsystems; reactions are grouped by the KEGG pathway of their KEGG reaction, so a group may be only a fragment of its pathway. Arrows are two-way because the pipeline did not curate directions.

reaction | equation | compartment | EC | gene rule | PMID
dienelactone hydrolase | H2O + 3-Chloro-2-methyldienelactone ⇌ H(+) + 3-chloro-2-methyl-maleylacetate | intracellular | 3.1.1.45 | TBSG_01220 or TBSG_01940 | -
dienelactone hydrolase | H2O + 2-chloro-5-methyl-dienelactone ⇌ H(+) + 2-chloro-5-methyl-maleylacetate | intracellular | 3.1.1.-, 3.1.1.45 | TBSG_01220 or TBSG_01940 | -
R05599 | H2O + (E)-2-benzylidenesuccinyl-CoA(5-) ⇌ 2-carboxymethyl-3-hydroxyphenylpropionyl-CoA | intracellular | 4.2.1.- | MetaCyc_GH4Y_228_MONOMER or MetaCyc_GH4Y_465_MONOMER or MetaCyc_GH4Y_650_MONOMER or MetaCyc_GH4Y_698_MONOMER or MetaCyc_GH4Y_700_MONOMER or MetaCyc_GH4Y_949_MONOMER or MetaCyc_GH4Y_1167_MONOMER or MetaCyc_GH4Y_1322_MONOMER or MetaCyc_GH4Y_1521_MONOMER or MetaCyc_GH4Y_2097_MONOMER or MetaCyc_GH4Y_2553_MONOMER or MetaCyc_GH4Y_2893_MONOMER or MetaCyc_GH4Y_2894_MONOMER or MetaCyc_GH4Y_2898_MONOMER or MetaCyc_GH4Y_2899_MONOMER or MetaCyc_GH4Y_2970_MONOMER or MetaCyc_GH4Y_2971_MONOMER or MetaCyc_GH4Y_3077_MONOMER or MetaCyc_GH4Y_3145_MONOMER or MetaCyc_GH4Y_3489_MONOMER or MetaCyc_GH4Y_3624_MONOMER or MetaCyc_GH4Y_3658_MONOMER or MetaCyc_GH4Y_3892_MONOMER | -
3-methyl-5-oxo-2,5-dihydrofuran-2-acetate delta3-delat2-isomerase | 4-carboxylatomethyl-3-methylbut-2-en-1,4-olide(1-) ⇌ 4-methyl-3-oxoadipate-enol-lactone | intracellular | 5.3.3.-, 5.3.3.4, 5.5.1.- | MetaCyc_GH4Y_326_MONOMER | -

Subsystem: Toluene degradation